One subsystem of Path2Models BMID000000141234, a genome-scale metabolic model of Thermoanaerobacter tengcongensis (strain DSM 15242 / JCM 11007 / NBRC 100824 / MB4): 2 reactions and 4 genes.
The model assigns no subsystems; reactions are grouped by the KEGG pathway of their KEGG reaction, so a group may be only a fragment of its pathway. Arrows are two-way because the pipeline did not curate directions.

1. ATP:D-glucose 6-phosphotransferase, EC 2.7.1.1, 2.7.1.2
   H(+) + beta-D-glucose 6-phosphate(2-) + ADP <=> ATP + D-glucopyranose  (intracellular)
   Genes: TTE0090 or TTE1961 or TTE2418

2. alpha-D-Glucose 1-phosphate 1,6-phosphomutase, EC 5.4.2.2, 5.4.2.5
   beta-D-glucose 6-phosphate(2-) <=> alpha-D-glucose 1-phosphate(2-)  (intracellular)
   Genes: TTE0731

Subsystem: Streptomycin biosynthesis